A KEGG organism pathway
Organism: Pseudomonas aeruginosa PA1R (Prokaryotes > Bacteria > other Gammaproteobacteria > Pseudomonas)
Derived from the reference map by orthology, which does not show that the pathway is active here.

Reactions
  1,2-Diacyl-sn-glycerol => Phosphatidate. ATP + 1,2-Diacyl-sn-glycerol <=> ADP + Phosphatidate (R02240, EC 2.7.1.107). Catalysed by diacylglycerol kinase (ATP): PA1R_gp1421.
  Phosphatidylcholine => Choline phosphate + 1,2-Diacyl-sn-glycerol. Phosphatidylcholine + H2O <=> 1,2-Diacyl-sn-glycerol + Choline phosphate (R01312, EC 3.1.4.3). Catalysed by phospholipase C: PA1R_gp1156.
  sn-Glycerol 3-phosphate <=> Glycerone phosphate. sn-Glycerol 3-phosphate + NAD+ <=> Glycerone phosphate + NADH + H+ (R00842, EC 1.1.1.94). Catalysed by glycerol-3-phosphate dehydrogenase (NAD(P)+): PA1R_gp5195.
  1-Acyl-sn-glycerol 3-phosphate => Phosphatidate. Phosphatidate + CoA <=> 1-Acyl-sn-glycerol 3-phosphate + Acyl-CoA (R02241, EC 2.3.1.51). Catalysed by 1-acyl-sn-glycerol-3-phosphate acyltransferase: PA1R_gp3516.
  sn-Glycerol 3-phosphate <=> Glycerone phosphate. sn-Glycerol 3-phosphate + NADP+ <=> Glycerone phosphate + NADPH + H+ (R00844, EC 1.1.1.94). Catalysed by glycerol-3-phosphate dehydrogenase (NAD(P)+): PA1R_gp5195.
  sn-Glycerol 3-phosphate <=> Glycerone phosphate. sn-Glycerol 3-phosphate + FAD <=> Glycerone phosphate + FADH2 (R00848, EC 1.1.5.3). Catalysed by glycerol-3-phosphate dehydrogenase: PA1R_gp0858, PA1R_gp1403, PA1R_gp5071.
  sn-Glycerol 3-phosphate => 1-Acyl-sn-glycerol 3-phosphate. sn-Glycerol 3-phosphate + Acyl-CoA <=> 1-Acyl-sn-glycerol 3-phosphate + CoA (R00851, EC 2.3.1.15). Catalysed by glycerol-3-phosphate O-acyltransferase: PA1R_gp1530.
  sn-Glycerol 3-phosphate => 1-Acyl-sn-glycerol 3-phosphate. Acyl phosphate + sn-Glycerol 3-phosphate <=> 1-Acyl-sn-glycerol 3-phosphate + Orthophosphate (R12241, EC 2.3.1.275). Catalysed by acyl phosphate:glycerol-3-phosphate acyltransferase: PA1R_gp4092.
  Phosphatidylethanolamine => Ethanolamine phosphate + 1,2-Diacyl-sn-glycerol. Phosphatidylethanolamine + H2O <=> 1,2-Diacyl-sn-glycerol + Ethanolamine phosphate (R02052, EC 3.1.4.3). Catalysed by phospholipase C: PA1R_gp1156.
  Phosphatidylglycerol => 1,2-Diacyl-sn-glycerol + 1,2-Diacyl-sn-glycerol. Phosphatidylglycerol + H2O <=> 1,2-Diacyl-sn-glycerol + sn-Glycerol 3-phosphate (R02027, EC 3.1.4.3). Catalysed by phospholipase C: PA1R_gp1156.

This pathway is Glycerophospholipid metabolism - Pseudomonas aeruginosa PA1R.
KEGG pathway paer00564
Class: Metabolism > Lipid metabolism

Modules complete in this genome
  Phosphatidylethanolamine (PE) biosynthesis, PA => PS => PE (M00093)
